Pentose and glucuronate interconversions in Klebsiella pneumoniae UHKPC01
Subsystem of AGORA2 Klebsiella pneumoniae UHKPC01, a genome-scale metabolic model of Klebsiella pneumoniae UHKPC01, version 2.01. It holds 33 reactions and 67 genes.
Reactions are grouped by the subsystem they have in other AGORA2 strains.

1. 2-dehydro-3-deoxy-D-pentonate aldolase (2DDPENGAL)
   2-Dehydro-3-deoxy-L-pentonate ⇌ glycolaldehyde + Pyruvate  (cytoplasm)
   Genes: WP_004151527.1 or WP_002887558.1

2. 2-Dehydro-3-deoxy-D-fuconate glycolaldehyde (DHDOFGA)
   2-Dehydro-3-deoxy-D-fuconate ⇌ (R)-lactaldehyde + Pyruvate  (cytoplasm)
   Genes: WP_002887558.1 or WP_004151527.1

3. lacaldehyde reductase (R-propane-1,2-diol forming) (LCARR), EC 1.1.1.77
   H+ + (R)-lactaldehyde + NADH ⇌ (R)-propane-1,2-diol + NAD+  (cytoplasm)
   Genes: HK56_RS12100 or WP_004151075.1 or WP_002882871.1

4. Lacaldehyde reductase (R-propane-1,2-diol forming), NADPH (LCARRy), EC 1.1.1.21
   H+ + (R)-lactaldehyde + NADPH ⇌ (R)-propane-1,2-diol + NADP+  (cytoplasm)
   Genes: HK56_RS11835

5. arabinose-5-phosphate isomerase (A5PISO), EC 5.3.1.13
   D-ribulose 5-phosphate(2-) ⇌ D-Arabinose 5-phosphate  (cytoplasm)
   Genes: HK56_RS03065

6. ATP:D-arabinose 5-phosphotransferase (ARABDPT)
   D-Arabinose + ATP ⇌ ADP + D-Arabinose 5-phosphate + H+  (cytoplasm)
   Genes: HK56_RS15990 or HK56_RS09040

7. D-arabitol dehydrogenase (ABTDG), EC 1.1.1.11
   D-Arabitol + NAD+ ⇌ H+ + NADH + D-xylulose  (cytoplasm)
   Genes: WP_002912678.1 or HK56_RS01845 or HK56_RS01845 or WP_002912678.1

8. xylose isomerase (XYLI1), EC 5.3.1.5
   aldehydo-D-xylose ⇌ D-xylulose  (cytoplasm)
   Genes: WP_002914200.1 or WP_002922139.1 or HK56_RS06995 or HK56_RS00615 or WP_002923185.1 or WP_002891476.1 or WP_002884631.1 or HK56_RS09400

9. L-arabinitol:NADP oxidoreductase (ABTOXy), EC 1.1.1.21
   L-arabinitol + NADP+ ⇌ L-arabinose + H+ + NADPH  (cytoplasm)

10. L-arabinose isomerase (ARAI), EC 5.3.1.4
   L-arabinose ⇌ L-Ribulose  (cytoplasm)
   Genes: WP_002888357.1 or HK56_RS13950 or HK56_RS15460 or HK56_RS23735 or WP_002903312.1

11. altronate hydrolase (ALTRH), EC 4.2.1.7
   D-Altronate → 2-Dehydro-3-deoxy-D-gluconate + H2O  (cytoplasm)
   Genes: HK56_RS14585 or WP_002917898.1

12. 2-dehydro-3-deoxygluconokinase (DDGLK), EC 2.7.1.178, 2.7.1.45
   2-Dehydro-3-deoxy-D-gluconate + ATP → 2-Dehydro-3-deoxy-D-gluconate 6-phosphate + ADP + H+  (cytoplasm)
   Genes: HK56_RS08370

13. 2-deoxy-D-gluconate 3-dehydrogenase (DGC3D2)
   2-Dehydro-3-deoxy-D-gluconate + NAD+ ⇌ 2,5-Diketo-3-deoxy-D-gluconate + H+ + NADH  (cytoplasm)
   Genes: HK56_RS10935 or WP_002916003.1 or WP_002901621.1 or HK56_RS11585

14. ATP:D-glucuronate 1-phosphotransferase (DGRNTPT)
   ATP + D-glucuronate ⇌ 1-Phospho-alpha-D-glucuronate + ADP  (cytoplasm)
   Genes: HK56_RS01865

15. 2-dehydro-L-gulonate reductase (NADPH) (DHGR)
   2-Dehydro-L-gulonate + H+ + NADPH ⇌ L-Idonate + NADP+  (cytoplasm)
   Genes: WP_002908285.1 or WP_002908287.1

16. 2-deoxy-D-gluconate 3-dehydrogenase (DOGDH)
   2-Deoxy-D-gluconate + NAD+ ⇌ 3-Dehydro-2-deoxy-D-gluconate + H+ + NADH  (cytoplasm)
   Genes: WP_002916003.1 or WP_002901621.1 or HK56_RS11585 or HK56_RS10935

17. D ribose aldose ketose isomerase (DRIBI)
   D-ribose ⇌ D-ribulose  (cytoplasm)
   Genes: HK56_RS10840

18. ribitol dehydrogenase (RBTDG), EC 1.1.1.56
   NAD+ + D-ribitol ⇌ H+ + NADH + D-ribulose  (cytoplasm)
   Genes: HK56_RS01860 or HK56_RS01860

19. L-Galactono-1,4-lactone:oxygen 3-oxidoreductase (GLACOR)
   L-Galactono-1,4-lactone + O2 ⇌ L-ascorbate + Hydrogen peroxide + H+  (cytoplasm)
   Genes: WP_002883453.1

20. D-Galactono-1,4-lactone hydroxyacylhydrolase (GLHAH)
   gamma-D-Galactonolactone + H2O ⇌ D-Galactonate + H+  (cytoplasm)
   Genes: WP_002910438.1 or WP_002889433.1

21. ATP:D-galacturonate 1-phosphotransferase (GLRNTPT)
   ATP + D-Galacturonate ⇌ ADP + D-Galacturonate 1-phosphate  (cytoplasm)
   Genes: WP_002912442.1

22. glucuronate isomerase (D-glucuronate) (GUI1), EC 5.3.1.12
   D-glucuronate ⇌ D-Fructuronate  (cytoplasm)
   Genes: HK56_RS14580 or WP_002917899.1

23. Mannonate oxidoreductase (MANAO), EC 1.1.1.57
   D-Mannonate + NAD+ ⇌ D-Fructuronate + H+ + NADH  (cytoplasm)
   Genes: HK56_RS23080 or WP_002903726.1 or WP_004151120.1

24. glucuronate isomerase (D-galacturonate) (GUI2), EC 5.3.1.12
   D-Galacturonate ⇌ D-Tagaturonate  (cytoplasm)
   Genes: HK56_RS14580 or WP_002917899.1

25. tagaturonate reductase (TAGURr), EC 1.1.1.58
   D-Altronate + NAD+ ⇌ H+ + NADH + D-Tagaturonate  (cytoplasm)
   Genes: HK56_RS16030 or HK56_RS20835 or WP_002887601.1 or WP_002904602.1

26. 3-keto-L-gulonate 6-phosphate decarboxylase (KG6PDC), EC 4.1.1.85
   3-keto-L-gulonate-6-phosphate + H+ → CO2 + L-Xylulose 5-phosphate  (cytoplasm)
   Genes: HK56_RS22520

27. L-ribulose-5-phosphate 3-epimerase (RB5PE)
   L-Ribulose 5-phosphate ⇌ L-Xylulose 5-phosphate  (cytoplasm)
   Genes: 1284811.3.1175_38.peg or 1284811.3.2115_38.peg or 1284811.3.601_38.peg

28. D-mannonate hydrolyase (MNNH), EC 4.2.1.8
   D-Mannonate → 2-Dehydro-3-deoxy-D-gluconate + H2O  (cytoplasm)
   Genes: HK56_RS02160 or WP_002918448.1 or HK56_RS03000 or WP_002912952.1 or HK56_RS22875

29. ATP:D-ribulose-5-phosphate 1-phosphotransferase (PRKIN), EC 2.7.1.19
   ATP + D-ribulose 5-phosphate(2-) ⇌ ADP + H+ + D-Ribulose 1,5-bisphosphate  (cytoplasm)
   Genes: WP_002920153.1 or HK56_RS13575

30. L-ribulose-phosphate 4-epimerase (RBP4E), EC 5.1.3.4
   L-Ribulose 5-phosphate ⇌ D-xylulose 5-phosphate(2-)  (cytoplasm)
   Genes: WP_002885687.1 or HK56_RS13945 or WP_002888353.1

31. Rhamnulokinase (RMK2), EC 2.7.1.5
   ATP + L-xylulose ⇌ ADP + H+ + L-Xylulose 1-phosphate  (cytoplasm)
   Genes: HK56_RS21920 or WP_002882885.1

32. UDP-glucose 4,6-hydro-lyase (UDP-4-dehydro-6-deoxy-D-glucose-forming) (UDPG46HL)
   UDPglucose ⇌ H2O + UDP-4-dehydro-6-deoxy-D-glucose  (cytoplasm)
   Genes: WP_002912952.1 or HK56_RS03000 or WP_002918448.1 or HK56_RS02160

33. UDPglucoseNAD+ oxidoreductase (UDPGDr), EC 1.1.1.22
   H2O + 2 NAD+ + UDPglucose ⇌ 3 H+ + 2 NADH + UDP-D-glucuronate  (cytoplasm)
   Genes: HK56_RS04870 or WP_004175261.1

Genes: WP_004151527.1, WP_002887558.1, HK56_RS03065, WP_002912678.1, HK56_RS01845, HK56_RS14585, WP_002917898.1, HK56_RS15990, HK56_RS09040, WP_002888357.1, HK56_RS13950, HK56_RS15460, HK56_RS23735, WP_002903312.1, HK56_RS08370, HK56_RS10935, WP_002916003.1, WP_002901621.1, HK56_RS11585, HK56_RS01865, WP_002908285.1, WP_002908287.1, HK56_RS10840, WP_002883453.1, WP_002910438.1, WP_002889433.1, WP_002912442.1, HK56_RS14580, WP_002917899.1, HK56_RS22520, HK56_RS12100, WP_004151075.1, WP_002882871.1, HK56_RS11835, HK56_RS23080, WP_002903726.1, WP_004151120.1, HK56_RS02160, WP_002918448.1, HK56_RS03000, WP_002912952.1, HK56_RS22875, WP_002920153.1, HK56_RS13575, 1284811.3.1175_38.peg, 1284811.3.2115_38.peg, 1284811.3.601_38.peg, WP_002885687.1, HK56_RS13945, WP_002888353.1, HK56_RS01860, HK56_RS21920, WP_002882885.1, HK56_RS16030, HK56_RS20835, WP_002887601.1, WP_002904602.1, HK56_RS04870, WP_004175261.1, WP_002914200.1, WP_002922139.1, HK56_RS06995, HK56_RS00615, WP_002923185.1, WP_002891476.1, WP_002884631.1, HK56_RS09400